1263013.0 (lanl/friendlyNets): Exchange and demand reactions
Organism: Firmicutes bacterium CAG:240
82 reactions.

Boundary reactions, extracellular space, both ways: H+; Fumarate; Succinate; L-methionine R-oxide; Pb; L-alanylglycine; ala-L-Thr-L; ala-L-glu-L; L-Proline; Na+; Cd2+; L-Glutamate; Cu2+; L-Leucine; chromate; Cys-Gly; K+; Gly-Met; Phosphate; L-Methionine; Zn2+; ala-L-asp-L; Gly-Phe; Spermidine; D-Methionine; L-Aspartate; L-Alanine; Gly-Cys; Putrescine; Gly-Gln; Riboflavin; D-Alanine; Glycine; Fe2+; Gly-Tyr; Co2+; L-Methionine S-oxide; Hg2+; Ala-Leu; gly-asp-L; gly-pro-L; Mg; Gly-Leu; L-Isoleucine; BIOT; gly-glu-L; Ala-Gln; Uracil; met-L-ala-L; L-Valine; gly-asn-L; Ala-His; tungstate; Ala-Ala; H2O; fe3; O2; CO2.

Boundary reactions, cytosol, leaves the system: Biomass; glycogen(n-1); S-Adenosyl-4-methylthio-2-oxobutanoate.

Boundary reactions, extracellular space, enters the system: L-Lysine; NADP; Thiamin; Mn2+; Deoxyadenosine; Folate; L-Tryptophan; Adenosine; Glycerol; GSH; HYXN; Ca2+; CoA; Sucrose; 8-Amino-7-oxononanoate; Heme; Cl-; L-Arginine; 1,2-Diacyl-sn-glycerol dioctadecanoyl.

Boundary reactions, extracellular space, leaves the system: 7-8-Diaminononanoate; 2-Oxobutyrate.